PWY-8427 in an organism or community that the file does not name
Subsystem of BH (cumbof/muODE), a genome-scale metabolic model of an organism or community that the file does not name. It holds 44 reactions and 1 gene.

1. (3R)-3-Hydroxybutanoyl-[acyl-carrier-protein] hydro-lyase, EC 4.2.1.59
   (R)-3-Hydroxybutanoyl-[acyl-carrier protein] → H2O + But-2-enoyl-[acyl-carrier protein]  (cytosol)

2. 3-hydroxyacyl-[acyl-carrier-protein] dehydratase (n-C4:0), EC 4.2.1.59
   (R)-3-Hydroxyacyl-[acyl-carrier protein] ⇌ H2O + But-2-enoyl-[acyl-carrier protein]  (cytosol)

3. (3R)-3-Hydroxybutanoyl-[acyl-carrier-protein] hydro-lyase, EC 2.3.1.85, 2.3.1.86
   D-3-Hydroxyhexanoyl-[acp] ⇌ H2O + (2E)-Hexenoyl-[acp]  (cytosol)
   Genes: CP136423_1_2054

4. (3R)-3-Hydroxypalmitoyl-[acyl-carrier-protein] hydro-lyase, EC 2.3.1.85, 2.3.1.86
   R-3-hydroxypalmitoyl-acyl-carrierprotein- ⇌ H2O + (2E)-Hexadecenoyl-[acp]  (cytosol)
   Genes: CP136423_1_2054

5. (3R)-3-Hydroxybutanoyl-[acyl-carrier-protein] hydro-lyase, EC 2.3.1.85, 2.3.1.86
   (R)-3-Hydroxyoctanoyl-[acyl-carrier protein] → H2O + (2E)-Octenoyl-[acp]  (cytosol)
   Genes: CP136423_1_2054

6. (3R)-3-Hydroxypalmitoyl-[acyl-carrier-protein] hydro-lyase, EC 2.3.1.85, 2.3.1.86
   HMA ⇌ H2O + (2E)-Tetradecenoyl-[acp]  (cytosol)
   Genes: CP136423_1_2054

7. (3R)-3-Hydroxypalmitoyl-[acyl-carrier-protein]:NADP+ oxidoreductase, EC 1.1.1.100
   NADP + R-3-hydroxypalmitoyl-acyl-carrierprotein- ⇌ H+ + NADPH + 3-oxohexadecanoyl-acp  (cytosol)
   Genes: CP136423_1_2054

8. (3R)-3-Hydroxyhexanoyl-[acyl-carrier-protein]:NADP+ oxidoreductase, EC 1.1.1.100
   NADP + D-3-Hydroxyhexanoyl-[acp] ⇌ H+ + NADPH + 3-Oxohexanoyl-[acp]  (cytosol)
   Genes: CP136423_1_2054

9. (3R)-3-Hydroxydecanoyl-[acyl-carrier-protein]:NADP+ oxidoreductase, EC 1.1.1.100
   H+ + NADPH + 3-oxodecanoyl-acp → NADP + (R)-3-Hydroxydecanoyl-[acyl-carrier protein]  (cytosol)
   Genes: CP136423_1_2054

10. (3R)-3-Hydroxybutanoyl-[acyl-carrier-protein] hydro-lyase, EC 2.3.1.85, 2.3.1.86
   (R)-3-Hydroxydecanoyl-[acyl-carrier protein] ⇌ H2O + (2E)-Decenoyl-[acp]  (cytosol)
   Genes: CP136423_1_2054

11. (3R)-3-Hydroxybutanoyl-[acyl-carrier protein]:NADP+ oxidoreductase, EC 1.1.1.100
   NADP + (R)-3-Hydroxybutanoyl-[acyl-carrier protein] ⇌ H+ + NADPH + Acetoacetyl-ACP  (cytosol)
   Genes: CP136423_1_2054

12. (3R)-3-Hydroxydodecanoyl-[acyl-carrier-protein]:NADP+ oxidoreductase, EC 1.1.1.100
   NADP + D-3-Hydroxydodecanoyl-[acp] ⇌ H+ + NADPH + 3-oxododecanoyl-acp  (cytosol)
   Genes: CP136423_1_2054

13. (3R)-3-Hydroxyoctanoyl-[acyl-carrier-protein]:NADP+ oxidoreductase, EC 1.1.1.100
   NADP + (R)-3-Hydroxyoctanoyl-[acyl-carrier protein] ⇌ H+ + NADPH + 3-oxooctanoyl-acp  (cytosol)
   Genes: CP136423_1_2054

14. (3R)-3-Hydroxytetradecanoyl-[acyl-carrier-protein]:NADP+ oxidoreductase, EC 1.1.1.100
   NADP + HMA ⇌ H+ + NADPH + 3-oxotetradecanoyl-acp  (cytosol)
   Genes: CP136423_1_2054

15. 4-methyl-3-oxo-hexanoyl-ACP:NADP+ oxidoreductase, EC 1.1.1.100
   H+ + NADPH + 4-methyl-3-oxo-hexanoyl-ACP ⇌ NADP + 4-methyl-3-hydroxy-hexanoyl-ACP  (cytosol)
   Genes: CP136423_1_2054

16. 6-methyl-3-oxo-octanoyl-ACP:NADP+ oxidoreductase, EC 1.1.1.100
   H+ + NADPH + 6-methyl-3-oxo-octanoyl-ACP ⇌ NADP + 6-methyl-3-hydroxy-octanoyl-ACP  (cytosol)
   Genes: CP136423_1_2054

17. 8-methyl-3-oxo-decanoyl-ACP:NADP+ oxidoreductase, EC 1.1.1.100
   H+ + NADPH + 8-methyl-3-oxo-decanoyl-ACP ⇌ NADP + 8-methyl-3-hydroxy-decanoyl-ACP  (cytosol)
   Genes: CP136423_1_2054

18. 10-methyl-3-oxo-dodecanoyl-ACP:NADP+ oxidoreductase, EC 1.1.1.100
   H+ + NADPH + 10-methyl-3-oxo-dodecanoyl-ACP ⇌ NADP + 10-methyl-3-hydroxy-dodecanoyl-ACP  (cytosol)
   Genes: CP136423_1_2054

19. 12-methyl-3-oxo-tetra-decanoyl-ACP:NADP+ oxidoreductase, EC 1.1.1.100
   H+ + NADPH + 12-methyl-3-oxo-tetra-decanoyl-ACP ⇌ NADP + 12-methyl-3-hydroxy-tetra-decanoyl-ACP  (cytosol)
   Genes: CP136423_1_2054

20. 14-methyl-3-oxo-hexa-decanoyl-ACP:NADP+ oxidoreductase, EC 1.1.1.100
   H+ + NADPH + 14-methyl-3-oxo-hexa-decanoyl-ACP ⇌ NADP + 14-methyl-3-hydroxy-hexa-decanoyl-ACP  (cytosol)
   Genes: CP136423_1_2054

21. 5-methyl-3-oxo-hexanoyl-ACP:NADP+ oxidoreductase, EC 1.1.1.100
   H+ + NADPH + 5-methyl-3-oxo-hexanoyl-ACP ⇌ NADP + 5-methyl-3-hydroxy-hexanoyl-ACP  (cytosol)
   Genes: CP136423_1_2054

22. 7-methyl-3-oxo-octanoyl-ACP:NADP+ oxidoreductase, EC 1.1.1.100
   H+ + NADPH + 7-methyl-3-oxo-octanoyl-ACP ⇌ NADP + 7-methyl-3-hydroxy-octanoyl-ACP  (cytosol)
   Genes: CP136423_1_2054

23. 9-methyl-3-oxo-decanoyl-ACP:NADP+ oxidoreductase, EC 1.1.1.100
   H+ + NADPH + 9-methyl-3-oxo-decanoyl-ACP ⇌ NADP + 9-methyl-3-hydroxy-decanoyl-ACP  (cytosol)
   Genes: CP136423_1_2054

24. 11-methyl-3-oxo-dodecanoyl-ACP:NADP+ oxidoreductase, EC 1.1.1.100
   H+ + NADPH + 11-methyl-3-oxo-dodecanoyl-ACP ⇌ NADP + 11-methyl-3-hydroxy-dodecanoyl-ACP  (cytosol)
   Genes: CP136423_1_2054

25. 13-methyl-3-oxo-tetra-decanoyl-ACP:NADP+ oxidoreductase, EC 1.1.1.100
   H+ + NADPH + 13-methyl-3-oxo-tetra-decanoyl-ACP ⇌ NADP + 13-methyl-3-hydroxy-tetra-decanoyl-ACP  (cytosol)
   Genes: CP136423_1_2054

26. 15-methyl-3-oxo-hexa-decanoyl-ACP:NADP+ oxidoreductase, EC 1.1.1.100
   H+ + NADPH + 15-methyl-3-oxo-hexa-decanoyl-ACP ⇌ NADP + 15-methyl-3-hydroxy-hexa-decanoyl-ACP  (cytosol)
   Genes: CP136423_1_2054

27. 4-methyl-3-oxo-pentanoyl-ACP:NADP+ oxidoreductase, EC 1.1.1.100
   H+ + NADPH + 4-methyl-3-oxo-pentanoyl-ACP ⇌ NADP + 4-methyl-3-hydroxy-pentanoyl-ACP  (cytosol)
   Genes: CP136423_1_2054

28. 6-methyl-3-oxo-heptanoyl-ACP:NADP+ oxidoreductase, EC 1.1.1.100
   H+ + NADPH + 6-methyl-3-oxo-heptanoyl-ACP ⇌ NADP + 6-methyl-3-hydroxy-heptanoyl-ACP  (cytosol)
   Genes: CP136423_1_2054

29. 8-methyl-3-oxo-nonanoyl-ACP:NADP+ oxidoreductase, EC 1.1.1.100
   H+ + NADPH + 8-methyl-3-oxo-nonanoyl-ACP ⇌ NADP + 8-methyl-3-hydroxy-nonanoyl-ACP  (cytosol)
   Genes: CP136423_1_2054

30. 10-methyl-3-oxo-undecanoyl-ACP:NADP+ oxidoreductase, EC 1.1.1.100
   H+ + NADPH + 10-methyl-3-oxo-undecanoyl-ACP ⇌ NADP + 10-methyl-3-hydroxy-undecanoyl-ACP  (cytosol)
   Genes: CP136423_1_2054

31. 12-methyl-3-oxo-tridecanoyl-ACP:NADP+ oxidoreductase, EC 1.1.1.100
   H+ + NADPH + 12-methyl-3-oxo-tridecanoyl-ACP ⇌ NADP + 12-methyl-3-hydroxy-tridecanoyl-ACP  (cytosol)
   Genes: CP136423_1_2054

32. 14-methyl-3-oxo-pentadecanoyl-ACP:NADP+ oxidoreductase, EC 1.1.1.100
   H+ + NADPH + 14-methyl-3-oxo-pentadecanoyl-ACP ⇌ NADP + 14-methyl-3-hydroxy-pentadecanoyl-ACP  (cytosol)
   Genes: CP136423_1_2054

33. 3-Hydroxyoctodecanoyl-ACP:NADP+ oxidoreductase, EC 1.1.1.100
   H+ + NADPH + 3-Oxooctodecanoyl-ACP ⇌ NADP + 3-Hydroxyoctodecanoyl-ACP  (cytosol)
   Genes: CP136423_1_2054

34. (3R)-3-Hydroxypalmitoyl-[acyl-carrier protein] hydro-lyase, EC 4.2.1.59
   R-3-hydroxypalmitoyl-acyl-carrierprotein- ⇌ H2O + 2-Hexadecenoyl-[acyl-carrier protein]  (cytosol)

35. 3-oxoacyl-[acyl-carrier-protein] reductase (n-C12:1), EC 1.1.1.100
   H+ + NADPH + 3-oxo-cis-dodec-5-enoyl-[acyl-carrier protein] ⇌ NADP + (R)-3-hydroxy-cis-dodec-5-enoyl-[acyl-carrier protein]  (cytosol)
   Genes: CP136423_1_2054

36. 3-hydroxyacyl-[acyl-carrier-protein] dehydratase (n-C12:1), EC 4.2.1.59
   (R)-3-hydroxy-cis-dodec-5-enoyl-[acyl-carrier protein] → H2O + trans-3-cis-5-dodecenoyl-[acyl-carrier protein]  (cytosol)

37. 3-oxoacyl-[acyl-carrier-protein] reductase (n-C14:1), EC 1.1.1.100
   H+ + NADPH + 3-oxo-cis-myristol-7-eoyl-[acyl-carrier protein] ⇌ NADP + (R)-3-hydroxy-cis-myristol-7-eoyl-[acyl-carrier protein]  (cytosol)
   Genes: CP136423_1_2054

38. 3-hydroxyacyl-[acyl-carrier-protein] dehydratase (n-C14:1), EC 4.2.1.59
   (R)-3-hydroxy-cis-myristol-7-eoyl-[acyl-carrier protein] → H2O + trans-3-cis-7-myristoleoyl-[acyl-carrier protein]  (cytosol)

39. 3-oxoacyl-[acyl-carrier-protein] reductase (n-C16:1), EC 1.1.1.100
   H+ + NADPH + 3-oxo-cis-palm-9-eoyl-[acyl-carrier protein] ⇌ NADP + (R)-3-hydroxy-cis-palm-9-eoyl-[acyl-carrier protein]  (cytosol)
   Genes: CP136423_1_2054

40. 3-hydroxyacyl-[acyl-carrier-protein] dehydratase (n-C16:1), EC 4.2.1.59
   (R)-3-hydroxy-cis-palm-9-eoyl-[acyl-carrier protein] → H2O + trans-3-cis-9-palmitoleoyl-[acyl-carrier protein]  (cytosol)

41. 3-oxoacyl-[acyl-carrier-protein] reductase (n-C18:0), EC 1.1.1.100
   H+ + NADPH + 3-Oxooctadecanoyl-[acyl-carrier protein] ⇌ NADP + R-3-Hydroxyoctadecanoyl-acyl-carrierprotein-  (cytosol)
   Genes: CP136423_1_2054

42. 3-hydroxyacyl-[acyl-carrier-protein] dehydratase (n-C18:0), EC 4.2.1.59
   R-3-Hydroxyoctadecanoyl-acyl-carrierprotein- → H2O + trans-octadec-2-enoyl-[acyl-carrier protein]  (cytosol)

43. 3-oxoacyl-[acyl-carrier-protein] reductase (n-C18:1), EC 1.1.1.100
   H+ + NADPH + 3-oxo-cis-vacc-11-enoyl-[acyl-carrier protein] ⇌ NADP + (R)-3-hydroxy-cis-vacc-11-enoyl-[acyl-carrier protein]  (cytosol)
   Genes: CP136423_1_2054

44. 3-hydroxyacyl-[acyl-carrier-protein] dehydratase (n-C18:1), EC 4.2.1.59
   (R)-3-hydroxy-cis-vacc-11-enoyl-[acyl-carrier protein] → H2O + trans-3-cis-11-vacceoyl-[acyl-carrier protein]  (cytosol)